AGORA2 Helicobacter pylori Hp A 4: genome-scale metabolic model of Helicobacter pylori Hp A 4 (version 2.01)
AGORA2 reconstructs the metabolism of human-associated microbes: drafts from KBase/ModelSEED refined with the DEMETER pipeline (Heinken et al. 2023, PMID 36658342).

The model has 1290 reactions, 1336 metabolites and 630 genes. Metabolites by compartment: cytoplasm 1114, extracellular 111, periplasm 111.
Reactions are grouped by the subsystem they have in other AGORA2 strains.

Subsystems (reactions, genes):
- Transport, periplasmatic: 212, 0
- Glycerophospholipid metabolism: 148, 35
- Exchange/demand reaction: 125, 107
- Fatty acid synthesis: 99, 6
- Nucleotide interconversion: 53, 30
- Cell wall biosynthesis: 35, 26
- Lipopolysaccharide biosynthesis: 31, 21
- Folate metabolism: 25, 21
- Arginine and proline metabolism: 24, 32
- Glycolysis/gluconeogenesis: 20, 19
- Ubiquinone and other terpenoid-quinone biosynthesis: 19, 8
- Pentose phosphate pathway: 19, 16
- Peptide metabolism: 18, 3
- Xenobiotics metabolism: 18, 10
- Valine, leucine, and isoleucine metabolism: 15, 8
- Citric acid cycle: 15, 16
- Glycine, serine, alanine, and threonine metabolism: 15, 17
- NAD metabolism: 15, 14
- Terpenoid backbone biosynthesis: 14, 10
- Lysine metabolism: 13, 17
- Tryptophan metabolism: 13, 20
- Methionine and cysteine metabolism: 13, 13
- Flavonoid, isoflavonoid, and polyphenol metabolism: 13, 9
- Vitamin B6 metabolism: 12, 13
- Purine catabolism: 12, 13
- CoA synthesis: 11, 10
- Purine synthesis: 11, 6
- Miscellaneous: 11, 20
- Vitamin B2 metabolism: 11, 10
- Vitamin B12 metabolism: 10, 1
- Aminosugar metabolism: 10, 12
- Alanine and aspartate metabolism: 10, 10
- Phenylalanine metabolism: 10, 12
- Fatty acid oxidation: 9, 7
- Pyruvate metabolism: 9, 17
- Pyrimidine synthesis: 9, 11
- Fructose and mannose metabolism: 9, 11
- Glutathione metabolism: 8, 6
- Biotin metabolism: 8, 8
- Heme synthesis: 8, 8
- Pyrimidine catabolism: 7, 6
- Propanoate metabolism: 7, 10
- Glutamate metabolism: 7, 8
- Tyrosine metabolism: 6, 7
- Respiration: 6, 6
- Thiamine metabolism: 6, 12
- Sulfur metabolism: 5, 7
- Pentose and glucuronate interconversions: 5, 6
- Urea cycle: 5, 8
- Nucleotide sugar metabolism: 4, 2
- Phenylpropanoid biosynthesis: 4, 2
- Drug metabolism: 4, 1
- Galactose metabolism: 4, 8
- Cholesterol metabolism: 4, 3
- O-glycan degradation: 4, 1
- Vitamin A metabolism: 4, 5
- Beta-alanine metabolism: 3, 4
- N-glycan degradation: 3, 3
- Bile acid metabolism: 3, 1
- Tetrahydrobiopterin metabolism: 3, 3
- Methane metabolism: 3, 2
- Inositol phosphate metabolism: 3, 4
- ROS detoxification: 3, 7
- Ascorbate and aldarate metabolism: 2, 3
- Zeatin biosynthesis: 2, 2
- Aminobenzoate degradation: 2, 2
- Nucleotide salvage pathway: 2, 3
- Atrazine degradation: 2, 2
- Oxidative phosphorylation: 2, 3
- Squalene and cholesterol synthesis: 2, 3
- tRNA Charging: 2, 3
- Glyoxylate and dicarboxylate metabolism: 2, 1
- Selenoamino acid metabolism: 2, 2
- Histidine metabolism: 2, 3
- Taurine and hypotaurine metabolism: 2, 4
- Histone phosphorylation: 2, 4
- Limonene and pinene degradation: 2, 2
- Unassigned: 2, 1
- Benzoate degradation: 1, 1
- Butanoate metabolism: 1, 1
- Carbon fixation pathways in prokaryotes: 1, 2
- Plant polysaccharide degradation: 1, 1
- Steroid metabolism: 1, 1
- Transport, extracellular: 1, 0
- C5-branched dibasic acid metabolism: 1, 2
- Geraniol degradation: 1, 2
- Sphingolipid metabolism: 1, 2
- Naphthalene degradation: 1, 1
- Cyanoamino acid metabolism: 1, 2
- Starch and sucrose metabolism: 1, 1
- Isoquinoline alkaloid biosynthesis: 1, 1
- Others: 1, 2
- CoA catabolism: 1, 1
- Bile acid synthesis: 1, 2
- Reactions with no subsystem: 1, 0